Pentose phosphate pathway in Bacillus subtilis (strain BSn5)
Subsystem of Path2Models BMID000000140379, a genome-scale metabolic model of Bacillus subtilis (strain BSn5). It holds 35 reactions and 53 genes.
The model assigns no subsystems; reactions are grouped by the KEGG pathway of their KEGG reaction, so a group may be only a fragment of its pathway. Arrows are two-way because the pipeline did not curate directions.

1. D-fructose-1,6-bisphosphate D-glyceraldehyde-3-phosphate-lyase (glycerone-phosphate-forming), EC 4.1.2.13
   D-fructofuranose 1,6-bisphosphate(4-) ⇌ D-glyceraldehyde 3-phosphate + glycerone phosphate  (intracellular)
   Genes: BSn5_09510 or MetaCyc_GHCY_1920_MONOMER
   KEGG R01068, R01070

2. 2-dehydro-3-deoxy-D-gluconate-6-phosphate D-glyceraldehyde-3-phosphate-lyase, EC 4.1.2.-, 4.1.2.14
   pyruvate + D-glyceraldehyde 3-phosphate ⇌ 2-dehydro-3-deoxy-6-phosphonato-D-gluconate(3-)  (intracellular)
   Genes: BSn5_01520 or MetaCyc_GHCY_302_MONOMER
   KEGG R05605

3. ATP:2-dehydro-3-deoxy-D-gluconate 6-phosphotransferase, EC 2.7.1.45
   H(+) + 2-dehydro-3-deoxy-6-phosphonato-D-gluconate(3-) + ADP ⇌ ATP + 2-dehydro-3-deoxy-D-gluconate  (intracellular)
   Genes: BSn5_01525 or MetaCyc_GHCY_303_MONOMER
   KEGG R01541

4. 6-Phospho-D-gluconate hydro-lyase(2-dehydro-3-deoxy-6-phospho-D-gluconate-forming), EC 4.2.1.12
   H2O + 2-dehydro-3-deoxy-6-phosphonato-D-gluconate(3-) ⇌ 6-phosphonatooxy-D-gluconate  (intracellular)
   Genes: MetaCyc_GHCY_277_MONOMER
   KEGG R02036

5. 6-phospho-D-gluconate:NADP+ 2-oxidoreductase (decarboxylating), EC 1.1.1.-, 1.1.1.44
   CO(2) + D-ribulose 5-phosphate(2-) + NADPH ⇌ 6-phosphonatooxy-D-gluconate + NADP(+)  (intracellular)
   Genes: BSn5_02460 or BSn5_03440 or BSn5_11050 or MetaCyc_GHCY_490_MONOMER or MetaCyc_GHCY_2228_MONOMER
   KEGG R01528

6. 6-Phospho-D-glucono-1,5-lactone lactonohydrolase, EC 3.1.1.31
   H2O + 6-O-phosphono-D-glucono-1,5-lactone ⇌ H(+) + 6-phosphonatooxy-D-gluconate  (intracellular)
   Genes: BSn5_18530 or MetaCyc_GHCY_3788_MONOMER
   KEGG R02035

7. ATP:D-Gluconate 6-phosphotransferase, EC 2.7.1.12
   H(+) + 6-phosphonatooxy-D-gluconate + ADP ⇌ ATP + D-gluconate  (intracellular)
   Genes: BSn5_11040 or MetaCyc_GHCY_2226_MONOMER
   KEGG R01737

8. D-gluconate:NADP+ 2-oxidoreductase, EC 1.1.1.215
   H(+) + 2-dehydro-D-gluconate + NADPH ⇌ D-gluconate + NADP(+)  (intracellular)
   Genes: BSn5_08270
   KEGG R01739

9. D-Gluconate:(acceptor) 2-oxidoreductase, EC 1.1.99.3
   H(+) + D-gluconate + FAD ⇌ H(+) + FADH2 + 2-dehydro-D-gluconate  (intracellular)
   Genes: BSn5_08270
   KEGG R01741

10. D-Glucono-1,5-lactone lactonohydrolase, EC 3.1.1.17
   H2O + D-glucono-1,5-lactone ⇌ H(+) + D-gluconate  (intracellular)
   KEGG R01519

11. D-glucose-6-phosphate:NADP+ 1-oxidoreductase, EC 1.1.1.49
   H(+) + 6-O-phosphono-D-glucono-1,5-lactone + NADPH ⇌ NADP(+) + beta-D-glucose 6-phosphate(2-)  (intracellular)
   Genes: BSn5_02450 or MetaCyc_GHCY_488_MONOMER
   KEGG R00835, R02736

12. alpha-D-Glucose 6-phosphate ketol-isomerase, EC 5.1.3.15, 5.3.1.9
   alpha-D-glucose 6-phosphate(2-) ⇌ beta-D-glucose 6-phosphate(2-)  (intracellular)
   Genes: BSn5_06560
   KEGG R02739

13. beta-D-Glucose:NADP+ 1-oxoreductase, EC 1.1.1.119, 1.1.1.47
   H(+) + D-glucono-1,5-lactone + NADPH ⇌ beta-D-glucose + NADP(+)  (intracellular)
   Genes: BSn5_13570 or MetaCyc_GHCY_2766_MONOMER
   KEGG R01521

14. beta-D-Glucose:NAD+ 1-oxoreductase, EC 1.1.1.118, 1.1.1.47
   H(+) + NADH(2-) + D-glucono-1,5-lactone ⇌ beta-D-glucose + NAD(+)  (intracellular)
   Genes: BSn5_13570
   KEGG R01520

15. beta-D-Glucose:oxygen 1-oxidoreductase, EC 1.1.3.4, 1.1.3.5
   beta-D-glucose + dioxygen ⇌ hydrogen peroxide + D-glucono-1,5-lactone  (intracellular)
   Genes: BSn5_13570
   KEGG R01522

16. D-glyceraldehyde 3-phosphate:NADP+ oxidoreductase, EC 1.2.1.9
   H2O + NADP(+) + D-glyceraldehyde 3-phosphate ⇌ 2 H(+) + 3-phospho-D-glycerate + NADPH  (intracellular)
   Genes: MetaCyc_GHCY_1603_MONOMER
   KEGG R01058

17. 2-deoxy-D-ribose-5-phosphate acetaldehyde-lyase (D-glyceraldehyde-3-phosphate-forming), EC 4.1.2.4
   D-glyceraldehyde 3-phosphate + acetaldehyde ⇌ 2-deoxy-D-ribofuranose 5-phosphate(2-)  (intracellular)
   Genes: BSn5_10740 or MetaCyc_GHCY_2166_MONOMER
   KEGG R01066

18. R02750, EC 2.7.1.15
   H(+) + 2-deoxy-D-ribofuranose 5-phosphate(2-) + ADP ⇌ ATP + Deoxyribose  (intracellular)
   Genes: BSn5_08880
   KEGG R02750

19. 2-deoxy-D-ribose 1-phosphate 1,5-phosphomutase, EC 5.4.2.7
   2-deoxy-alpha-D-ribose 1-phosphate(2-) ⇌ 2-deoxy-D-ribofuranose 5-phosphate(2-)  (intracellular)
   Genes: BSn5_02260 or MetaCyc_GHCY_450_MONOMER
   KEGG R02749

20. Sedoheptulose-7-phosphate:D-glyceraldehyde-3-phosphate glycolaldehyde transferase, EC 2.2.1.1
   sedoheptulose 7-phosphate(2-) + D-glyceraldehyde 3-phosphate ⇌ D-xylulose 5-phosphate(2-) + D-ribose 5-phosphate  (intracellular)
   Genes: BSn5_00275 or BSn5_04080 or BSn5_04085 or MetaCyc_GHCY_54_MONOMER
   KEGG R01641

21. ATP:D-ribose-5-phosphate diphosphotransferase, EC 2.7.6.1
   H(+) + AMP + 5-phosphoribosyl diphosphate ⇌ ATP + D-ribose 5-phosphate  (intracellular)
   Genes: BSn5_11825 or MetaCyc_GHCY_2395_MONOMER
   KEGG R01049

22. D-Ribose 1,5-phosphomutase, EC 5.4.2.2, 5.4.2.7
   alpha-D-ribose 1-phosphate(2-) ⇌ D-ribose 5-phosphate  (intracellular)
   Genes: BSn5_02260 or BSn5_16535 or MetaCyc_GHCY_450_MONOMER
   KEGG R01057

23. ATP:D-ribose 5-phosphotransferase, EC 2.7.1.15
   H(+) + ADP + D-ribose 5-phosphate ⇌ ATP + beta-D-ribose  (intracellular)
   Genes: BSn5_08880
   KEGG R01051

24. D-ribose-5-phosphate aldose-ketose-isomerase, EC 5.3.1.20, 5.3.1.6
   D-ribulose 5-phosphate(2-) ⇌ D-ribose 5-phosphate  (intracellular)
   Genes: BSn5_09410 or MetaCyc_GHCY_1900_MONOMER
   KEGG R01056

25. D-Ribulose-5-phosphate 3-epimerase, EC 5.1.3.1
   D-xylulose 5-phosphate(2-) ⇌ D-ribulose 5-phosphate(2-)  (intracellular)
   Genes: BSn5_20005 or MetaCyc_GHCY_4081_MONOMER
   KEGG R01529

26. D-arabino-hex-3-ulose-6-phosphate formaldehyde-lyase (D-ribulose-5-phosphate-forming), EC 4.1.2.-, 4.1.2.43
   D-ribulose 5-phosphate(2-) + formaldehyde ⇌ D-arabino-hex-3-ulose 6-phosphate(2-)  (intracellular)
   Genes: BSn5_13315 or MetaCyc_GHCY_2719_MONOMER
   KEGG R05338

27. D-arabino-hex-3-ulose-6-phosphate isomerase, EC 5.3.1.27
   beta-D-fructofuranose 6-phosphate(2-) ⇌ D-arabino-hex-3-ulose 6-phosphate(2-)  (intracellular)
   Genes: BSn5_13310 or MetaCyc_GHCY_2718_MONOMER
   KEGG R05339, R09780

28. D-Fructose 6-phosphate:D-glyceraldehyde-3-phosphate glycolaldehyde transferase, EC 2.2.1.1
   D-xylulose 5-phosphate(2-) + D-erythrose 4-phosphate(2-) ⇌ D-glyceraldehyde 3-phosphate + beta-D-fructofuranose 6-phosphate(2-)  (intracellular)
   Genes: BSn5_00275 or BSn5_04080 or BSn5_04085 or MetaCyc_GHCY_54_MONOMER
   KEGG R01067, R01830

29. sedoheptulose-7-phosphate:D-glyceraldehyde-3-phosphate glyceronetransferase, EC 2.2.1.2
   D-erythrose 4-phosphate(2-) + beta-D-fructofuranose 6-phosphate(2-) ⇌ sedoheptulose 7-phosphate(2-) + D-glyceraldehyde 3-phosphate  (intracellular)
   Genes: BSn5_09505 or MetaCyc_GHCY_1919_MONOMER
   KEGG R01827, R08575

30. D-Xylulose 5-phosphate D-glyceraldehyde-3-phosphate-lyase (adding phosphate; acetyl-phosphate-forming), EC 4.1.2.22, 4.1.2.9
   H2O + acetyl phosphate(2-) + D-glyceraldehyde 3-phosphate ⇌ D-xylulose 5-phosphate(2-) + phosphate  (intracellular)
   KEGG R01621

31. ATP:D-fructose-6-phosphate 1-phosphotransferase, EC 2.7.1.11
   H(+) + D-fructofuranose 1,6-bisphosphate(4-) + ADP ⇌ ATP + beta-D-fructofuranose 6-phosphate(2-)  (intracellular)
   Genes: BSn5_05425 or BSn5_09495 or BSn5_11080 or MetaCyc_GHCY_1079_MONOMER
   KEGG R00756, R04779

32. D-Fructose-1,6-bisphosphate 1-phosphohydrolase, EC 3.1.3.11
   H2O + D-fructofuranose 1,6-bisphosphate(4-) ⇌ beta-D-fructofuranose 6-phosphate(2-) + phosphate  (intracellular)
   Genes: BSn5_09495 or BSn5_11080 or BSn5_05425 or MetaCyc_GHCY_2232_MONOMER or MetaCyc_GHCY_1917_MONOMER
   KEGG R00762, R04780

33. alpha-D-Glucose 6-phosphate ketol-isomerase, EC 5.3.1.9
   beta-D-fructofuranose 6-phosphate(2-) ⇌ alpha-D-glucose 6-phosphate(2-)  (intracellular)
   Genes: BSn5_06560 or MetaCyc_GHCY_1335_MONOMER
   KEGG R02740

34. ADP:D-fructose-6-phosphate 1-phosphotransferase, EC 2.7.1.146
   H(+) + AMP + D-fructofuranose 1,6-bisphosphate(4-) ⇌ ADP + beta-D-fructofuranose 6-phosphate(2-)  (intracellular)
   Genes: BSn5_05425 or BSn5_09495 or BSn5_11080
   KEGG R05805, R09084

35. ATP:(R)-glycerate 2-phosphotransferase, EC 2.7.1.165, 2.7.1.31
   H(+) + 2-phospho-D-glycerate + ADP ⇌ D-glycerate + ATP  (intracellular)
   Genes: MetaCyc_GHCY_2224_MONOMER
   KEGG R08572